Amino sugar and nucleotide sugar metabolism in an organism or community that the file does not name
Subsystem of 24_shewanella_putrefaciens_gca_900636665 (hariszaf/metabolic_toy_model), a genome-scale metabolic model of an organism or community that the file does not name. It holds 10 reactions and 13 genes.
The model file names no subsystems; reactions are grouped by the subsystem or pathway that their identifiers have in BiGG, VMH, KEGG or MetaCyc, so a group may be only a fragment of its pathway.

1. CDPglucose 4,6-hydro-lyase (rxn01750_c0), EC 4.2.1.45
   CDP-glucose → H2O + CDP-4-dehydro-6-deoxy-D-glucose  (cytosol)
   Genes: ENSB:gRRuGKlkA4zl7Wv

2. N-Acetyl-D-glucosamine-6-phosphate amidohydrolase (rxn01484_c0), EC 3.5.1.25
   H2O + N-Acetyl-D-glucosamine 6-phosphate ⇌ Acetate + D-Glucosamine phosphate  (cytosol)
   Genes: ENSB:N5wVFfvgSbxVce8

3. D-glucosamine-6-phosphate aminohydrolase (ketol isomerizing) (rxn00552_c0), EC 3.5.99.6
   H2O + D-Glucosamine phosphate → NH3 + D-fructose-6-phosphate  (cytosol)
   Genes: ENSB:kjoyssdC19gECaq

4. D-Glucosamine 1-phosphate 1,6-phosphomutase (rxn01485_c0), EC 5.4.2.10
   D-Glucosamine1-phosphate ⇌ D-Glucosamine phosphate  (cytosol)
   Genes: ENSB:a7DSi8GlXEbwvx9 or ENSB:52TZpacRHHO10E9 or ENSB:2tAgKF4olD3yT9Q or ENSB:2J6lYDl_HM8k5TU

5. phosphoenolpyruvate:N-acetyl-D-mannosamine C-(1-carboxyvinyl)transferase (phosphate-hydrolysing, 2-carboxy-2-oxoethyl-forming) (rxn01316_c0), EC 2.5.1.56, 4.1.3.19
   H2O + Phosphoenolpyruvate + N-Acetyl-D-mannosamine → Phosphate + Neu5Ac  (cytosol)
   Genes: ENSB:PlbiFlDpR9EHyC4

6. UDP-N-acetylmuramate:NADP+ oxidoreductase (rxn02285_c0), EC 1.1.1.158, 1.3.1.98
   NADP + UDP-MurNAc ⇌ NADPH + H+ + UDP-N-acetylglucosamine enolpyruvate  (cytosol)
   Genes: ENSB:ZK0QS3IjB37hIYR

7. chitobiose N-acetylglucosaminohydrolase (rxn00016_c0), EC 3.2.1.52
   H2O + Chitobiose → 2 N-Acetyl-D-glucosamine  (cytosol)
   Genes: ENSB:YuLXKpp6dXUGlTD or ENSB:UP7xB1dBiaFOSnV

8. Acetyl-CoA:D-glucosamine-1-phosphate N-acetyltransferase (rxn03638_c0), EC 2.3.1.157
   Acetyl-CoA + D-Glucosamine1-phosphate → CoA + H+ + N-Acetyl-D-glucosamine1-phosphate  (cytosol)
   Genes: ENSB:Ob1X2DDb3BnldAN and ENSB:Ob1X2DDb3BnldAN

9. UTP:N-acetyl-alpha-D-glucosamine-1-phosphate uridylyltransferase (rxn00293_c0), EC 2.7.7.23
   UTP + N-Acetyl-D-glucosamine1-phosphate → PPi + UDP-N-acetylglucosamine  (cytosol)
   Genes: ENSB:Ob1X2DDb3BnldAN and ENSB:Ob1X2DDb3BnldAN

10. Phosphoenolpyruvate:UDP-N-acetyl-D-glucosamine 1-carboxyvinyl-transferase (rxn00461_c0), EC 2.5.1.7
   UDP-N-acetylglucosamine + Phosphoenolpyruvate → Phosphate + UDP-N-acetylglucosamine enolpyruvate  (cytosol)
   Genes: ENSB:uURZsbDdJBOToKd

Genes: ENSB:gRRuGKlkA4zl7Wv, ENSB:N5wVFfvgSbxVce8, ENSB:PlbiFlDpR9EHyC4, ENSB:kjoyssdC19gECaq, ENSB:ZK0QS3IjB37hIYR, ENSB:uURZsbDdJBOToKd, ENSB:YuLXKpp6dXUGlTD, ENSB:UP7xB1dBiaFOSnV, ENSB:Ob1X2DDb3BnldAN, ENSB:a7DSi8GlXEbwvx9, ENSB:52TZpacRHHO10E9, ENSB:2tAgKF4olD3yT9Q, ENSB:2J6lYDl_HM8k5TU